P1_B4 (Mvgnu/glyclact): Alanine and Aspartate Metabolism
Organism: an organism or community that the file does not name
9 reactions and 17 genes.
The model file names no subsystems; reactions are grouped by the subsystem or pathway that their identifiers have in BiGG, VMH, KEGG or MetaCyc, so a group may be only a fragment of its pathway.

1. Alanine racemase (ALAR), EC 5.1.1.1
   L-Alanine <-> D-Alanine  (cytosol)
   Genes: PKLBCIOL_00020 or PKLBCIOL_00846 or PKLBCIOL_04858 or PKLBCIOL_05879

2. L-alanine transaminase (ALATA_L), EC 2.6.1.2
   2-Oxoglutarate + L-Alanine <-> L-Glutamate + Pyruvate  (cytosol)
   Genes: PKLBCIOL_04227 or PKLBCIOL_04706

3. Aspartate transaminase (ASPTA), EC 2.6.1.1
   2-Oxoglutarate + L-Aspartate <-> L-Glutamate + Oxaloacetate  (cytosol)
   Genes: PKLBCIOL_04093

4. Aspartate racemase (ASPR), EC 5.1.1.13
   D-Aspartate <-> L-Aspartate  (cytosol)
   Genes: PKLBCIOL_00195

5. Asparagine synthase (glutamine-hydrolysing) (ASNS1), EC 6.3.5.4
   L-Aspartate + ATP + L-Glutamine + H2O -> AMP + L-Asparagine + L-Glutamate + H+ + Diphosphate  (cytosol)
   Genes: PKLBCIOL_00224 or PKLBCIOL_03067 or PKLBCIOL_04354 or PKLBCIOL_06481

6. L-asparaginase (ASNN), EC 3.5.1.1, 3.5.1.38, 3.5.5.4
   L-Asparagine + H2O -> L-Aspartate + Ammonium  (cytosol)
   Genes: PKLBCIOL_04042

7. Asparagine synthetase (ASNS2), EC 6.3.1.1, 6.3.5.4
   L-Aspartate + ATP + Ammonium -> AMP + L-Asparagine + H+ + Diphosphate  (cytosol)
   Genes: PKLBCIOL_01460

8. L-aspartate oxidase (ASPO1), EC 1.4.3.16, 1.4.3.2
   L-Aspartate + H2O + O2 -> Hydrogen peroxide + Ammonium + Oxaloacetate  (cytosol)
   Genes: PKLBCIOL_02446 or PKLBCIOL_03744

9. L-aspartase (ASPT), EC 4.3.1.1
   L-Aspartate -> Fumarate + Ammonium  (cytosol)
   Genes: PKLBCIOL_01467